One subsystem of Path2Models BMID000000140544, a genome-scale metabolic model of Lactobacillus helveticus (strain DPC 4571): 28 reactions and 27 genes.
The model assigns no subsystems; reactions are grouped by the KEGG pathway of their KEGG reaction, so a group may be only a fragment of its pathway. Arrows are two-way because the pipeline did not curate directions.

1. Acetyl-CoA:acetyl-CoA C-acetyltransferase, EC 2.3.1.16, 2.3.1.9
   CoA + acetoacetyl-CoA(4-) <-> 2 acetyl-CoA(4-)  (intracellular)
   Genes: lhv_0661
   KEGG R00238

2. acetyl-CoA:phosphate acetyltransferase, EC 2.3.1.8
   CoA + acetyl phosphate(2-) <-> acetyl-CoA(4-) + phosphate  (intracellular)
   Genes: lhv_0749 or MetaCyc_GJEN_699_MONOMER
   KEGG R00230

3. Acetyl-CoA:carbon-dioxide ligase (ADP-forming), EC 6.4.1.2
   H(+) + malonyl-CoA(5-) + ADP + phosphate <-> acetyl-CoA(4-) + ATP + bicarbonate  (intracellular)
   Genes: lhv_1923 or lhv_1924 or lhv_1925 or lhv_1927
   KEGG R00742

4. acetaldehyde:NAD+ oxidoreductase (CoA-acetylating), EC 1.2.1.10
   H(+) + NADH(2-) + acetyl-CoA(4-) <-> CoA + acetaldehyde + NAD(+)  (intracellular)
   KEGG R00228

5. (S)-Lactate:NAD+ oxidoreductase, EC 1.1.1.27
   H(+) + NADH(2-) + pyruvate <-> (S)-lactate + NAD(+)  (intracellular)
   Genes: lhv_0289 or lhv_0978 or lhv_1578 or MetaCyc_GJEN_253_MONOMER or MetaCyc_GJEN_901_MONOMER
   KEGG R00703

6. (S)-Lactate:ferricytochrome-c 2-oxidoreductase, EC 1.1.2.3
   2 H(+) + pyruvate + 2 ferrocytochrome c <-> (S)-lactate + 2 ferricytochrome c  (intracellular)
   Genes: lhv_0289 or lhv_0978 or lhv_1578
   KEGG R00196

7. (S)-Lactate:oxaloacetate oxidoreductase, EC 1.1.99.7
   pyruvate + (S)-malate <-> (S)-lactate + oxaloacetate  (intracellular)
   Genes: lhv_0289 or lhv_0978 or lhv_1578
   KEGG R01447

8. (S)-lactaldehyde:NAD+ oxidoreductase, EC 1.2.1.-, 1.2.1.21, 1.2.1.22
   H2O + (S)-lactaldehyde + NAD(+) <-> 2 H(+) + NADH(2-) + (S)-lactate  (intracellular)
   Genes: MetaCyc_GJEN_1531_MONOMER
   KEGG R01446

9. (R)-Lactate:NAD+ oxidoreductase, EC 1.1.1.28
   H(+) + NADH(2-) + pyruvate <-> (R)-lactate + NAD(+)  (intracellular)
   Genes: lhv_0064 or MetaCyc_GJEN_55_MONOMER
   KEGG R00704

10. (S)-malate:NAD+ oxidoreductase, EC 1.1.1.299, 1.1.1.37, 1.1.1.38
   H(+) + NADH(2-) + oxaloacetate <-> NAD(+) + (S)-malate  (intracellular)
   Genes: MetaCyc_GJEN_901_MONOMER
   KEGG R00342

11. (S)-malate hydro-lyase (fumarate-forming), EC 4.2.1.2
   H2O + fumarate(2-) <-> (S)-malate  (intracellular)
   Genes: lhv_0968 or MetaCyc_GJEN_896_MONOMER
   KEGG R01082

12. (S)-Malate:NADP+ oxidoreductase(oxaloacetate-decarboxylating), EC 1.1.1.38, 1.1.1.39, 1.1.1.40, 4.1.1.3
   CO(2) + pyruvate + NADPH <-> NADP(+) + (S)-malate  (intracellular)
   KEGG R00216

13. (S)-malate:NAD+ oxidoreductase (decarboxylating), EC 1.1.1.38, 1.1.1.39, 1.1.1.40, 4.1.1.3
   NAD(+) + (S)-malate <-> NADH(2-) + CO(2) + pyruvate  (intracellular)
   KEGG R00214

14. phosphate:oxaloacetate carboxy-lyase (adding phosphate;phosphoenolpyruvate-forming), EC 4.1.1.31
   H(+) + oxaloacetate + phosphate <-> CO(2) + H2O + phosphoenolpyruvate  (intracellular)
   Genes: lhv_1193
   KEGG R00345

15. ATP:oxaloacetate carboxy-lyase (transphosphorylating;phosphoenolpyruvate-forming), EC 4.1.1.49
   CO(2) + ADP + phosphoenolpyruvate <-> ATP + oxaloacetate  (intracellular)
   Genes: lhv_1193 or MetaCyc_GJEN_1080_MONOMER
   KEGG R00341

16. GTP:oxaloacetate carboxy-lyase (adding GTP;phosphoenolpyruvate-forming), EC 4.1.1.32
   H(+) + oxaloacetate + GTP <-> CO(2) + GDP(2-) + phosphoenolpyruvate  (intracellular)
   Genes: lhv_1193 or MetaCyc_GJEN_1080_MONOMER
   KEGG R00431

17. ITP:oxaloacetate carboxy-lyase (adding ITP; phosphoenolpyruvate-forming), EC 4.1.1.32, 4.1.1.49
   H(+) + CO(2) + phosphoenolpyruvate + IDP <-> ITP(3-) + oxaloacetate  (intracellular)
   Genes: lhv_1193
   KEGG R00726

18. diphosphate:oxaloacetate carboxy-lyase (transphosphorylating;phosphoenolpyruvate-forming), EC 4.1.1.38
   CO(2) + phosphoenolpyruvate + phosphate <-> diphosphate(3-) + oxaloacetate  (intracellular)
   Genes: MetaCyc_GJEN_1080_MONOMER
   KEGG R00346

19. diphosphate:acetate phosphotransferase, EC 2.7.2.12
   acetyl phosphate(2-) + phosphate <-> diphosphate(3-) + acetate  (intracellular)
   Genes: lhv_0497 or lhv_0785
   KEGG R00320

20. ATP:acetate phosphotransferase, EC 2.7.2.1, 2.7.2.15
   acetyl phosphate(2-) + ADP <-> acetate + ATP  (intracellular)
   Genes: lhv_0497 or lhv_0785 or MetaCyc_GJEN_480_MONOMER or MetaCyc_GJEN_732_MONOMER
   KEGG R00315

21. Acetyl phosphate phosphohydrolase, EC 3.6.1.7
   H2O + acetyl phosphate(2-) <-> H(+) + acetate + phosphate  (intracellular)
   Genes: lhv_1584
   KEGG R00317

22. pyruvate:ferredoxin 2-oxidoreductase (CoA-acetylating), EC 1.2.7.-, 1.2.7.1
   H(+) + CO(2) + reduced ferredoxin + acetyl-CoA(4-) <-> CoA + oxidized ferredoxin + pyruvate  (intracellular)
   KEGG R01196

23. ATP:pyruvate 2-O-phosphotransferase, EC 2.7.1.40
   pyruvate + ATP <-> H(+) + ADP + phosphoenolpyruvate  (intracellular)
   Genes: lhv_1050 or MetaCyc_GJEN_955_MONOMER
   KEGG R00200

24. NTP:pyruvate O2-phosphotransferase, EC 2.7.1.40
   pyruvate + ribonucleoside triphosphate <-> ribonucleoside diphosphate + phosphoenolpyruvate  (intracellular)
   Genes: lhv_1050
   KEGG R02320

25. ATP:pyruvate,water phosphotransferase, EC 2.7.9.2
   H2O + pyruvate + ATP <-> 2 H(+) + AMP + phosphoenolpyruvate + phosphate  (intracellular)
   Genes: lhv_1050
   KEGG R00199

26. Acetyl-CoA:formate C-acetyltransferase, EC 1.97.1.4, 2.3.1.54
   CoA + pyruvate <-> acetyl-CoA(4-) + formate  (intracellular)
   KEGG R00212

27. pyruvate:thiamin diphosphate acetaldehydetransferase (decarboxylating), EC 1.2.4.1, 2.2.1.6, 4.1.1.1
   H(+) + H(+) + pyruvate + Thiamine diphosphate <-> CO(2) + 2-Hydroxyethyl-ThPP  (intracellular)
   KEGG R00014

28. Succinate:ubiquinone oxidoreductase, EC 1.3.5.1
   succinate(2-) + Ubiquinone <-> Ubiquinol + fumarate(2-)  (intracellular)
   Genes: lhv_0969
   KEGG R02164

Subsystem: Pyruvate metabolism